One subsystem of AGORA 1.03 Bacteroides finegoldii DSM 17565, a genome-scale metabolic model of Bacteroides finegoldii DSM 17565: 15 reactions and 12 genes.

reaction | equation | compartment | EC | gene rule | PMID
L-aspartate oxidase | L-aspartate(1-) + H2O + O2 → Hydrogen peroxide + Ammonium + Oxaloacetate | cytosol | 1.4.3.16, 1.4.3.2 | 483215.6.peg.3538 | -
L-aspartate oxidase | L-aspartate(1-) + Fumarate → H+ + Iminoaspartate + Succinate | cytosol | 1.5.99 | - | -
quinolinate synthase | Dihydroxyacetone phosphate + Iminoaspartate → 2 H2O + phosphate + quinolinate(2-) | cytosol | 2.5.1.72 | 483215.6.peg.3513 | -
Nicotinate-Nucleotide Diphosphorylase (Carboxylating) | 2 H+ + 5-Phospho-alpha-D-ribose 1-diphosphate + quinolinate(2-) → CO2 + Nicotinate D-ribonucleotide + Diphosphate | cytosol | 2.4.2.19 | 483215.6.peg.4068 | -
Nicotinate-Nucleotide Adenylyltransferase | ATP + H+ + Nicotinate D-ribonucleotide → Deamino-NAD+ + Diphosphate | cytosol | 2.7.7.1, 2.7.7.18 | 483215.6.peg.1442 | -
NAD synthase (nh3) | ATP + Deamino-NAD+ + Ammonium → AMP + H+ + NAD+ + Diphosphate | cytosol | 6.3.1.5, 6.3.5.1 | 483215.6.peg.2504 | -
NAD Synthase (Glutamine-Hydrolysing) | ATP + Deamino-NAD+ + L-glutamine + H2O → AMP + L-glutamate(1-) + H+ + NAD+ + Diphosphate | cytosol | 6.3.5.1 | 483215.6.peg.2504 | -
Nicotinate D-Ribonucleotide Phosphohydrolase | H2O + Nicotinate D-ribonucleotide → Nicotinate D-ribonucleoside + phosphate | cytosol | 3.1.3.-, 3.1.3.5 | 483215.6.peg.2302 or (483215.6.peg.3348 and 483215.6.peg.3349) | -
nucleotide phosphatase | H+ + Nicotinate + alpha-D-Ribose 1-phosphate ⇌ Nicotinate D-ribonucleoside + phosphate | cytosol | 2.4.2.1 | 483215.6.peg.1375 or 483215.6.peg.270 | -
L-aspartate oxidase | L-aspartate(1-) + O2 → Hydrogen peroxide + H+ + Iminoaspartate | cytosol | 1.4.3.16 | 483215.6.peg.3538 | -
L-aspartate oxidase | L-aspartate(1-) + FMN → Reduced FMN + H+ + Iminoaspartate | cytosol | - | 483215.6.peg.3538 | -
NAD Kinase | ATP + NAD+ → ADP + H+ + NADP+ | cytosol | 2.7.1.23 | 483215.6.peg.740 | -
NAD kinase (dTTP) | dTTP + NAD+ → dTDP + H+ + NADP+ | cytosol | 2.7.1.23 | 483215.6.peg.740 | -
NAPRTase | H+ + Nicotinate + 5-Phospho-alpha-D-ribose 1-diphosphate → Nicotinate D-ribonucleotide + Diphosphate | cytosol | 2.4.2.11 | 483215.6.peg.1392 | -
Purine-Nucleoside Phosphorylase | phosphate + N-Ribosylnicotinamide ⇌ H+ + Nicotinamide + alpha-D-Ribose 1-phosphate | cytosol | 2.4.2, 2.4.2.1 | 483215.6.peg.1375 or 483215.6.peg.270 | -

Subsystem: NAD metabolism